Lactobacillus delbrueckii subsp. bulgaricus strain Lb1-WT (Tjmoutinho/Lactobacillus): Reactions with no subsystem (part 2 of 2)
Organism: Lactobacillus delbrueckii subsp. bulgaricus
262 reactions and 185 genes.

reaction | equation | compartment | EC | gene rule | PMID
rxn05368_c: 8-methyl-3-oxo-decanoyl-ACP:NADP+ oxidoreductase | NADPH + H+ + 8-methyl-3-oxo-decanoyl-ACP => NADP + 8-methyl-3-hydroxy-decanoyl-ACP | cytosol | 1.1.1.0 | - | -
rxn05369_c: 8-methyl-3-hydroxy-decanoyl-ACP hydro-lyase | 8-methyl-3-hydroxy-decanoyl-ACP => H2O + 8-methyl-trans-dec-2-enoyl-ACP | cytosol | 4.2.1.0 | - | -
rxn05435_c: 8-methyl-trans-dec-2-enoyl-ACP:NAD+ oxidoreductase (A-specific) | NADH + H+ + 8-methyl-trans-dec-2-enoyl-ACP => NAD + 8-methyl-decanoyl-ACP | cytosol | 1.3.1.0 | 1585_._17_._peg_._1081 | -
rxn05371_c: 8-methyl-decanoyl-ACP:malonyl-[acyl-carrier-protein] C-acyltransferase (decarboxylating) | Malonyl-acyl-carrierprotein- + 8-methyl-decanoyl-ACP => CO2 + ACP + 10-methyl-3-oxo-dodecanoyl-ACP | cytosol | 2.3.1.0 | 1585_._17_._peg_._1071 and 1585_._17_._peg_._1075 | -
rxn05372_c: 10-methyl-3-oxo-dodecanoyl-ACP:NADP+ oxidoreductase | NADPH + H+ + 10-methyl-3-oxo-dodecanoyl-ACP => NADP + 10-methyl-3-hydroxy-dodecanoyl-ACP | cytosol | 1.1.1.0 | - | -
rxn05373_c: 10-methyl-3-hydroxy-dodecanoyl-ACP hydro-lyase | 10-methyl-3-hydroxy-dodecanoyl-ACP => H2O + 10-methyl-trans-dodec-2-enoyl-ACP | cytosol | 4.2.1.0 | - | -
rxn05436_c: 10-methyl-trans-dodec-2-enoyl-ACP:NAD+ oxidoreductase (A-specific) | NADH + H+ + 10-methyl-trans-dodec-2-enoyl-ACP => NAD + 10-methyl-dodecanoyl-ACP | cytosol | 1.3.1.0 | 1585_._17_._peg_._1081 | -
rxn05375_c: 10-methyl-dodecanoyl-ACP:malonyl-[acyl-carrier-protein] C-acyltransferase (decarboxylating) | Malonyl-acyl-carrierprotein- + 10-methyl-dodecanoyl-ACP => CO2 + ACP + 12-methyl-3-oxo-tetra-decanoyl-ACP | cytosol | 2.3.1.0 | 1585_._17_._peg_._1071 and 1585_._17_._peg_._1075 | -
rxn05376_c: 12-methyl-3-oxo-tetra-decanoyl-ACP:NADP+ oxidoreductase | NADPH + H+ + 12-methyl-3-oxo-tetra-decanoyl-ACP => NADP + 12-methyl-3-hydroxy-tetra-decanoyl-ACP | cytosol | 1.1.1.0 | - | -
rxn05377_c: 12-methyl-3-hydroxy-tetra-decanoyl-ACP hydro-lyase | 12-methyl-3-hydroxy-tetra-decanoyl-ACP => H2O + 12-methyl-trans-tetra-dec-2-enoyl-ACP | cytosol | 4.2.1.0 | - | -
rxn05437_c: 12-methyl-trans-tetra-dec-2-enoyl-ACP:NAD+ oxidoreductase (A-specific) | NADH + H+ + 12-methyl-trans-tetra-dec-2-enoyl-ACP => NAD + 12-methyl-tetra-decanoyl-ACP | cytosol | 1.3.1.0 | 1585_._17_._peg_._1081 | -
rxn05379_c: 12-methyl-tetra-decanoyl-ACP:malonyl-[acyl-carrier-protein] C-acyltransferase (decarboxylating) | Malonyl-acyl-carrierprotein- + 12-methyl-tetra-decanoyl-ACP => CO2 + ACP + 14-methyl-3-oxo-hexa-decanoyl-ACP | cytosol | 2.3.1.0 | 1585_._17_._peg_._1071 and 1585_._17_._peg_._1075 | -
rxn05380_c: 14-methyl-3-oxo-hexa-decanoyl-ACP:NADP+ oxidoreductase | NADPH + H+ + 14-methyl-3-oxo-hexa-decanoyl-ACP => NADP + 14-methyl-3-hydroxy-hexa-decanoyl-ACP | cytosol | 1.1.1.0 | - | -
rxn05381_c: 14-methyl-3-hydroxy-hexa-decanoyl-ACP hydro-lyase | 14-methyl-3-hydroxy-hexa-decanoyl-ACP => H2O + 14-methyl-trans-hexa-dec-2-enoyl-ACP | cytosol | 4.2.1.0 | - | -
rxn05438_c: 14-methyl-trans-hexa-dec-2-enoyl-ACP:NAD+ oxidoreductase (A-specific) | NADH + H+ + 14-methyl-trans-hexa-dec-2-enoyl-ACP => NAD + 14-methyl-hexa-decanoyl-ACP | cytosol | 1.3.1.0 | 1585_._17_._peg_._1081 | -
rxn13783_c: DNA replication | => DNA replication | cytosol | - | (1585_._17_._peg_._1029 or 1585_._17_._peg_._1230) and 1585_._17_._peg_._1011 and 1585_._17_._peg_._1021 and 1585_._17_._peg_._1022 and 1585_._17_._peg_._1240 and 1585_._17_._peg_._1246 and 1585_._17_._peg_._1298 and 1585_._17_._peg_._1535 and 1585_._17_._peg_._168 and 1585_._17_._peg_._169 and 1585_._17_._peg_._172 and 1585_._17_._peg_._173 and 1585_._17_._peg_._175 and 1585_._17_._peg_._1832 and 1585_._17_._peg_._491 and 1585_._17_._peg_._515 and 1585_._17_._peg_._618 and 1585_._17_._peg_._751 and 1585_._17_._peg_._752 | -
rxn03046_c: ATP:guanidinoethyyl-methyl-phosphate phosphotransferase | ATP + Guanidinoethyl methyl phosphate <=> ADP + H+ + N'-Phosphoguanidinoethyl methyl phosphate | cytosol | 2.7.3.7 | 1585_._17_._peg_._1588 | -
rxn00771_c: ATP:D-ribose-5-phosphate 1-phosphotransferase | ATP + H+ + ribose-5-phosphate <=> ADP + Ribose 1,5-bisphosphate | cytosol | 2.7.1.18 | 1585_._17_._peg_._1759 | -
rxn10225_c: isohexadecanoyl-phosphatidate cytidylyltransferase | CTP + 1,2-diisohexadecanoyl-sn-glycerol 3-phosphate <=> PPi + H+ + CDP-1,2-diisohexadecanoylglycerol | cytosol | 2.7.7.41 | 1585_._17_._peg_._555 | -
rxn03463_c: rxn03463 | CMP-N-acetylneuraminate + GT1a <=> CMP + H+ + GQ1 | cytosol | 2.4.99.8 | 1585_._17_._peg_._482 | -
rxn00816_c: Lactose galactohydrolase | H2O + LACT <=> D-Glucose + Galactose | cytosol | 3.2.1.108, 3.2.1.23 | 1585_._17_._peg_._1390 or 1585_._17_._peg_._1390 | -
rxn00223_c: D-glucose aldose-ketose-isomerase | D-Glucose <=> D-Fructose | cytosol | 5.3.1.5 | 1585_._17_._peg_._1751 | -
rxn00547_c: ATP:D-fructose 6-phosphotransferase | ATP + D-Fructose <=> ADP + H+ + D-fructose-6-phosphate | cytosol | 2.7.1.1, 2.7.1.4 | 1585_._17_._peg_._962 | -
rxn00557_c: ITP:D-fructose-6-phosphate 1-phosphotransferase | ITP + D-fructose-6-phosphate <=> H+ + IDP + D-fructose-1,6-bisphosphate | cytosol | 2.7.1.11 | 1585_._17_._peg_._347 or 1585_._17_._peg_._348 or 1585_._17_._peg_._383 or 1585_._17_._peg_._384 | -
rxn00556_c: UTP:D-fructose-6-phosphate 1-phosphotransferase | UTP + D-fructose-6-phosphate <=> UDP + H+ + D-fructose-1,6-bisphosphate | cytosol | 2.7.1.11 | 1585_._17_._peg_._347 or 1585_._17_._peg_._348 or 1585_._17_._peg_._383 or 1585_._17_._peg_._384 | -
rxn04043_c: ADP:D-fructose-6-phosphate 1-phosphotransferase | ADP + D-fructose-6-phosphate <=> AMP + 2 H+ + D-fructose-1,6-bisphosphate | cytosol | 2.7.1.146 | 1585_._17_._peg_._1180 or 1585_._17_._peg_._1594 | -
rxn00554_c: CTP:D-fructose-6-phosphate 1-phosphotransferase | CTP + D-fructose-6-phosphate <=> H+ + CDP + D-fructose-1,6-bisphosphate | cytosol | 2.7.1.11 | 1585_._17_._peg_._347 or 1585_._17_._peg_._348 or 1585_._17_._peg_._383 or 1585_._17_._peg_._384 | -
rxn00546_c: D-Mannitol-1-phosphate:NAD+ 5-oxidoreductase | NAD + D-mannitol-1-phosphate <=> NADH + H+ + D-fructose-6-phosphate | cytosol | 1.1.1.17 | 1585_._17_._peg_._1565 or 1585_._17_._peg_._1565 | -
rxn00559_c: D-mannose-6-phosphate aldose-ketose-isomerase | D-mannose-6-phosphate <=> D-fructose-6-phosphate | cytosol | 5.3.1.8 | 1585_._17_._peg_._961 | -
rxn00558_c: D-glucose-6-phosphate aldose-ketose-isomerase | D-glucose-6-phosphate <=> D-fructose-6-phosphate | cytosol | 5.3.1.9 | 1585_._17_._peg_._1751 | -
rxn00550_c: beta-D-fructose-2,6-bisphosphate 2-phosphohydrolase | H2O + D-Fructose 2,6-bisphosphate <=> Phosphate + 2 H+ + D-fructose-6-phosphate | cytosol | 3.1.3.46 | 1585_._17_._peg_._532 | -
rxn03462_c: Gal-beta1->3GalNAc-beta1->4Gal-beta1->4Glc-beta1->1'Cer galactohydrolase | H2O + GA1 <=> Galactose + GA2 | cytosol | 3.2.1.23 | 1585_._17_._peg_._1390 | -
rxn05814_c: ATP:nucleoside-phosphate phosphotransferase | ATP + Nucleoside phosphate <=> ADP + NDP | cytosol | 2.7.4.4 | 1585_._17_._peg_._489 | -
rxn00953_c: L-Serine hydro-lyase (adding homocysteine) | L-Serine + Homocysteine <=> H2O + Cystathionine | cytosol | 4.2.1.22 | 1585_._17_._peg_._568 or 1585_._17_._peg_._568 | -
rxn08308_c: CDP-diacylglycerol synthetase (n-C14:1) | CTP + 1,2-ditetradec-7-enoyl-sn-glycerol 3-phosphate <=> PPi + H+ + CDP-1,2-ditetradec-7-enoylglycerol | cytosol | 2.7.7.41 | 1585_._17_._peg_._555 | -
rxn05733_c: O3-acetyl-L-serine:thiosulfate 2-amino-2-carboxyethyltransferase (reducing, L-cysteine-forming) | H2S2O3 + O-Acetyl-L-serine + trdrd => Acetate + H+ + Sulfite + L-Cysteine + trdox | cytosol | 2.5.1.47, 2.5.1.49 | 1585_._17_._peg_._1976 | -
rxn03185_c: rxn03185 | CMP-N-acetylneuraminate + GD1a <=> CMP + H+ + GT1b | cytosol | 2.4.99.8 | 1585_._17_._peg_._482 | -
rxn02687_c: rxn02687 | NAD + (R)-Mandelate <=> NADH + H+ + Benzoylformate | cytosol | 1.1.1.379, 1.2.1.- | 1585_._17_._peg_._547 | -
rxn02703_c: ATP:sedoheptulose 1-phosphotransferase | ATP + Volemulose <=> ADP + Sedoheptulose 1-phosphate | cytosol | 2.7.1.3 | 1585_._17_._peg_._1110 | -
rxn08521_c: reduced-riboflavin:NAD+ oxidoreductase | NADH + 2 H+ + Riboflavin <=> NAD + Reduced riboflavin | cytosol | 1.5.1.30, 1.5.1.41 | 1585_._17_._peg_._479 | -
rxn10060_c: NAD kinase (dTTP) | NAD + TTP <=> NADP + H+ + dTDP | cytosol | 2.7.1.23 | 1585_._17_._peg_._1646 | -
rxn12638_c: methionyl aminopeptidase | H2O + gly-pro-L => Glycine + L-Proline | cytosol | - | 1585_._17_._peg_._1620 or 1585_._17_._peg_._475 | -
rxn10222_c: isotetradecanoyl-phosphatidate cytidylyltransferase | CTP + 1,2-diisotetradecanoyl-sn-glycerol 3-phosphate <=> PPi + H+ + CDP-1,2-diisotetradecanoylglycerol | cytosol | 2.7.7.41 | 1585_._17_._peg_._555 | -
rxn08792_c: lactate oxidation | L-Lactate + Ubiquinone-8 => Pyruvate + Ubiquinol-8 | cytosol | 1.1.2.3 | 1585_._17_._peg_._1917 or 1585_._17_._peg_._288 | -
rxn03848_c: Biuret amidohydrolase | H2O + H+ + Biuret <=> CO2 + NH3 + Urea | cytosol | 3.5.1.84 | 1585_._17_._peg_._1103 or 1585_._17_._peg_._1823 | -
rxn05450_c: 14-methyl-trans-pentadec-2-enoyl-ACP:NAD+ oxidoreductase (A-specific) | NADH + H+ + 14-methyl-trans-pentadec-2-enoyl-ACP => NAD + 14-methyl-pentadecanoyl-ACP | cytosol | 1.3.1.0 | 1585_._17_._peg_._1081 | -
rxn03406_c: Undecaprenyl-diphospho-N-acetylmuramoyl-(N-acetylglucosamine)- | ATP + NH3 + Undecaprenyl-diphospho-N-acetylmuramoyl-(N-acetylglucosamine)-L-alanyl-D-glutamyl-L-lysyl-D-alanyl-D-alanine => ADP + Phosphate + H+ + Undecaprenyl-diphospho-N-acetylmuramoyl-(N-acetylglucosamine)-L-alanyl-D-glutaminyl-L-lysyl-D-alanyl-D-alanine | cytosol | 6.3.1.2 | 1585_._17_._peg_._765 | -
rxn05448_c: 10-methyl-trans-undec-2-enoyl-ACP:NAD+ oxidoreductase (A-specific) | NADH + H+ + 10-methyl-trans-undec-2-enoyl-ACP => NAD + 10-methyl-undecanoyl-ACP | cytosol | 1.3.1.0 | 1585_._17_._peg_._1081 | -
rxn05425_c: 10-methyl-undecanoyl-ACP:malonyl-[acyl-carrier-protein] C-acyltransferase (decarboxylating) | Malonyl-acyl-carrierprotein- + 10-methyl-undecanoyl-ACP => CO2 + ACP + 12-methyl-3-oxo-tridecanoyl-ACP | cytosol | 2.3.1.0 | 1585_._17_._peg_._1071 and 1585_._17_._peg_._1075 | -
rxn05446_c: 6-methyl-trans-hept-2-enoyl-ACP:NAD+ oxidoreductase (A-specific) | NADH + H+ + 6-methyl-trans-hept-2-enoyl-ACP => NAD + 6-methyl-heptanoyl-ACP | cytosol | 1.3.1.0 | 1585_._17_._peg_._1081 | -
rxn05417_c: 6-methyl-heptanoyl-ACP:malonyl-[acyl-carrier-protein] C-acyltransferase (decarboxylating) | Malonyl-acyl-carrierprotein- + 6-methyl-heptanoyl-ACP => CO2 + ACP + 8-methyl-3-oxo-nonanoyl-ACP | cytosol | 2.3.1.0 | 1585_._17_._peg_._1071 and 1585_._17_._peg_._1075 | -
rxn09562_c: guanylate kinase (GMP:dATP) | H+ + dATP + GMP <=> GDP + dADP | cytosol | - | 1585_._17_._peg_._489 | -
rxn03282_c: rxn03282 | NAD + 5beta-Cholestane-3alpha,7alpha,26-triol <=> NADH + H+ + 3alpha,7alpha-Dihydroxy-5beta-cholestan-26-al | cytosol | 1.1.1.1 | 1585_._17_._peg_._1088 or 1585_._17_._peg_._1089 or 1585_._17_._peg_._1090 or 1585_._17_._peg_._1172 | -
rxn13784_c: RNA transcription | => RNA transcription | cytosol | - | (1585_._17_._peg_._643 or 1585_._17_._peg_._644 or 1585_._17_._peg_._645) and 1585_._17_._peg_._1463 and 1585_._17_._peg_._1464 and 1585_._17_._peg_._1496 and 1585_._17_._peg_._167 and 1585_._17_._peg_._1904 and 1585_._17_._peg_._1905 and 1585_._17_._peg_._514 and 1585_._17_._peg_._560 | -
rxn11732_c: rxn11732 | NAD + 2-Hydroxyglutarate <=> NADH + 2-Oxoglutarate + H+ | cytosol | 1.1.1.95 | 1585_._17_._peg_._900 | -
rxn10432_c: (S)-alpha-hydroxyglutarate dehydrogenase | NAD + (S)-2-Hydroxyglutarate <=> NADH + 2-Oxoglutarate + H+ | cytosol | 1.1.1.399, 1.1.1.95 | 1585_._17_._peg_._900 | -
rxn08306_c: CDP-diacylglycerol synthetase (n-C12:0) | CTP + 1,2-didodecanoyl-sn-glycerol 3-phosphate <=> PPi + H+ + CDP-1,2-didodecanoylglycerol | cytosol | 2.7.7.41 | 1585_._17_._peg_._555 | -
rxn12643_c: aminopeptidase | H2O + Ala-Leu => L-Alanine + L-Leucine | cytosol | 3.4.13.18 | 1585_._17_._peg_._1620 or 1585_._17_._peg_._475 | -
rxn10294_c: isotetradecanoyl-lipoteichoic acid synthesis (n=24), linked, unsubstituted | 24 CDPglycerol + Diglucosyl-1,2 diisotetradecanoylglycerol <=> 24 CMP + 24 H+ + Isotetradecanoyllipoteichoic acid (n=24), linked, unsubstituted | cytosol | 2.7.8.12 | 1585_._17_._peg_._1522 | -
rxn10321_c: isotetradecanoyl-lipoteichoic acid synthesis (n=24), unlinked, D-alanine substituted | 24 ATP + 24 D-Alanine + Isotetradecanoyllipoteichoic acid (n=24), linked, unsubstituted => 24 PPi + 24 AMP + 48 H+ + Isotetradecanoyllipoteichoic acid (n=24), linked, D-alanine substituted | cytosol | - | 1585_._17_._peg_._313 or 1585_._17_._peg_._418 | -
rxn10303_c: isotetradecanoyl-lipoteichoic acid synthesis (n=24), linked, glucose substituted | 24 UDP-glucose + Isotetradecanoyllipoteichoic acid (n=24), linked, unsubstituted <=> 24 UDP + Isotetradecanoyllipoteichoic acid (n=24), linked, glucose substituted | cytosol | 2.4.1.52 | 1585_._17_._peg_._1525 | -
rxn05872_c: Secondary_alcohol:NAD+ oxidoreductase | NAD + Secondary alcohol <=> NADH + H+ + Ketone | cytosol | 1.1.1.1 | 1585_._17_._peg_._1088 or 1585_._17_._peg_._1089 or 1585_._17_._peg_._1090 or 1585_._17_._peg_._1172 | -
rxn13782_c: Protein biosynthesis | => Protein biosynthesis | cytosol | - | (1585_._17_._peg_._1209 or 1585_._17_._peg_._772) and 1585_._17_._peg_._1000 and 1585_._17_._peg_._1066 and 1585_._17_._peg_._1067 and 1585_._17_._peg_._1193 and 1585_._17_._peg_._1199 and 1585_._17_._peg_._1213 and 1585_._17_._peg_._1219 and 1585_._17_._peg_._1269 and 1585_._17_._peg_._1299 and 1585_._17_._peg_._1303 and 1585_._17_._peg_._1304 and 1585_._17_._peg_._1317 and 1585_._17_._peg_._1318 and 1585_._17_._peg_._1380 and 1585_._17_._peg_._1394 and 1585_._17_._peg_._1417 and 1585_._17_._peg_._1421 and 1585_._17_._peg_._1435 and 1585_._17_._peg_._1446 and 1585_._17_._peg_._1452 and 1585_._17_._peg_._1468 and 1585_._17_._peg_._1469 and 1585_._17_._peg_._1471 and 1585_._17_._peg_._1472 and 1585_._17_._peg_._1473 and 1585_._17_._peg_._1474 and 1585_._17_._peg_._1475 and 1585_._17_._peg_._1476 and 1585_._17_._peg_._1477 and 1585_._17_._peg_._1478 and 1585_._17_._peg_._1479 and 1585_._17_._peg_._1480 and 1585_._17_._peg_._1481 and 1585_._17_._peg_._1482 and 1585_._17_._peg_._1483 and 1585_._17_._peg_._1484 and 1585_._17_._peg_._1485 and 1585_._17_._peg_._1486 and 1585_._17_._peg_._1487 and 1585_._17_._peg_._1488 and 1585_._17_._peg_._1489 and 1585_._17_._peg_._1490 and 1585_._17_._peg_._1494 and 1585_._17_._peg_._1495 and 1585_._17_._peg_._1497 and 1585_._17_._peg_._1502 and 1585_._17_._peg_._1503 and 1585_._17_._peg_._1538 and 1585_._17_._peg_._1539 and 1585_._17_._peg_._1540 and 1585_._17_._peg_._174 and 1585_._17_._peg_._176 and 1585_._17_._peg_._178 and 1585_._17_._peg_._1781 and 1585_._17_._peg_._1787 and 1585_._17_._peg_._1809 and 1585_._17_._peg_._1833 and 1585_._17_._peg_._1834 and 1585_._17_._peg_._473 and 1585_._17_._peg_._474 and 1585_._17_._peg_._492 and 1585_._17_._peg_._502 and 1585_._17_._peg_._522 and 1585_._17_._peg_._531 and 1585_._17_._peg_._550 and 1585_._17_._peg_._634 and 1585_._17_._peg_._640 and 1585_._17_._peg_._641 and 1585_._17_._peg_._66 and 1585_._17_._peg_._914 and 1585_._17_._peg_._986 | -
rxn08310_c: CDP-diacylglycerol synthetase (n-C16:1) | CTP + 1,2-dihexadec-9-enoyl-sn-glycerol 3-phosphate <=> PPi + H+ + CDP-1,2-dihexadec-9-enoylglycerol | cytosol | 2.7.7.41 | 1585_._17_._peg_._555 | -
rxn10224_c: anteisopentadecanoyl-phosphatidate cytidylyltransferase | CTP + 1,2-dianteisopentadecanoyl-sn-glycerol 3-phosphate <=> PPi + H+ + CDP-1,2-dianteisopentadecanoylglycerol | cytosol | 2.7.7.41 | 1585_._17_._peg_._555 | -
rxn02737_c: UDPglucosamine 4-epimerase | UDP-glucosamine <=> UDP-galactosamine | cytosol | 5.1.3.16 | 1585_._17_._peg_._659 | -
rxn08025_c: Arbutin 6-phosphate glucohydrolase | H2O + Arbutin-6P <=> D-glucose-6-phosphate + Quinol | cytosol | 3.2.1.86 | 1585_._17_._peg_._22 or 1585_._17_._peg_._647 | -
rxn09992_c: 6-phospho-beta-glucosidase | H2O + Salicin-6P => D-glucose-6-phosphate + Saligenin | cytosol | - | 1585_._17_._peg_._22 or 1585_._17_._peg_._647 | -
rxn01754_c: ATP:erythritol 4-phosphotransferase | ATP + Phycite <=> ADP + D-Erythritol 4-phosphate | cytosol | 2.7.1.27 | 1585_._17_._peg_._867 | -
rxn05460_c: 3-Oxooctodecanoyl-ACP:malonyl-[acyl-carrier-protein] C-acyltransferase (decarboxylating) | hexadecanoyl-acp + Malonyl-acyl-carrierprotein- => CO2 + ACP + 3-Oxooctodecanoyl-ACP | cytosol | 2.3.1.0 | 1585_._17_._peg_._1071 and 1585_._17_._peg_._1075 | -
rxn04132_c: rxn04132 | H2O + 5-Hydroxyisourate => CO2 + H+ + (R)-Allantoin | cytosol | - | - | -
rxn10296_c: anteisopentadecanoyl-lipoteichoic acid synthesis (n=24), linked, unsubstituted | 24 CDPglycerol + Diglucosyl-1,2 dianteisopentadecanoylglycerol <=> 24 CMP + 24 H+ + Anteisopentadecanoyllipoteichoic acid (n=24), linked, unsubstituted | cytosol | 2.7.8.12 | 1585_._17_._peg_._1522 | -
rxn10305_c: anteisopentadecanoyl-lipoteichoic acid synthesis (n=24), linked, glucose substituted | 24 UDP-glucose + Anteisopentadecanoyllipoteichoic acid (n=24), linked, unsubstituted <=> 24 UDP + Anteisopentadecanoyllipoteichoic acid (n=24), linked, glucose substituted | cytosol | 2.4.1.52 | 1585_._17_._peg_._1525 | -
rxn10323_c: anteisopentadecanoyl-lipoteichoic acid synthesis (n=24), unlinked, D-alanine substituted | 24 ATP + 24 D-Alanine + Anteisopentadecanoyllipoteichoic acid (n=24), linked, unsubstituted => 24 PPi + 24 AMP + 47 H+ + Anteisopentadecanoyllipoteichoic acid (n=24), linked, D-alanine substituted | cytosol | - | 1585_._17_._peg_._313 or 1585_._17_._peg_._418 | -
rxn06197_c: ATP:protein-L-histidine N(pi)-phosphotransferase | ATP + Protein histidine <=> ADP + H+ + Protein N-pros-phosphohistidine | cytosol | 2.7.13.1 | 1585_._17_._peg_._1745 | -
rxn03380_c: L-Serine hydro-lyase (adding homocysteine) | L-Serine + Selenohomocysteine <=> H2O + Selenocystathionine | cytosol | 4.2.1.22 | 1585_._17_._peg_._568 | -
rxn08312_c: CDP-diacylglycerol synthetase (n-C18:1) | CTP + 1,2-dioctadec-11-enoyl-sn-glycerol 3-phosphate <=> PPi + H+ + CDP-1,2-dioctadec-11-enoylglycerol | cytosol | 2.7.7.41 | 1585_._17_._peg_._555 | -
rxn06750_c: rxn06750 | CMP-N-acetylneuraminate + GM2 <=> CMP + H+ + GD2 | cytosol | 2.4.99.8 | 1585_._17_._peg_._482 | -
rxn08309_c: CDP-diacylglycerol synthetase (n-C16:0) | CTP + 1,2-dihexadecanoyl-sn-glycerol 3-phosphate <=> PPi + H+ + CDP-1,2-dihexadecanoylglycerol | cytosol | 2.7.7.41 | 1585_._17_._peg_._555 | -
rxn05445_c: 4-methyl-trans-pent-2-enoyl-ACP:NAD+ oxidoreductase (A-specific) | NADH + H+ + 4-methyl-trans-pent-2-enoyl-ACP => NAD + 4-methyl-pentanoyl-ACP | cytosol | 1.3.1.0 | 1585_._17_._peg_._1081 | -
rxn05413_c: 4-methyl-pentanoyl-ACP:malonyl-[acyl-carrier-protein] C-acyltransferase (decarboxylating) | Malonyl-acyl-carrierprotein- + 4-methyl-pentanoyl-ACP => CO2 + ACP + 6-methyl-3-oxo-heptanoyl-ACP | cytosol | 2.3.1.0 | 1585_._17_._peg_._1071 and 1585_._17_._peg_._1075 | -
rxn05449_c: 12-methyl-trans-tridec-2-enoyl-ACP:NAD+ oxidoreductase (A-specific) | NADH + H+ + 12-methyl-trans-tridec-2-enoyl-ACP => NAD + 12-methyl-tridecanoyl-ACP | cytosol | 1.3.1.0 | 1585_._17_._peg_._1081 | -
rxn05429_c: 12-methyl-tridecanoyl-ACP:malonyl-[acyl-carrier-protein] C-acyltransferase (decarboxylating) | Malonyl-acyl-carrierprotein- + 12-methyl-tridecanoyl-ACP => CO2 + ACP + 14-methyl-3-oxo-pentadecanoyl-ACP | cytosol | 2.3.1.0 | 1585_._17_._peg_._1071 and 1585_._17_._peg_._1075 | -
rxn06870_c: [Protein]-L-serine epimerase | Protein serine <=> [Protein]-D-serine | cytosol | 5.1.1.16 | 1585_._17_._peg_._1575 | -
rxn00773_c: ADP:D-ribose-5-phosphate adenylyltransferase | ADP + ribose-5-phosphate <=> Phosphate + ADPribose | cytosol | 2.7.7.35 | 1585_._17_._peg_._1131 | -
rxn10295_c: isopentadecanoyl-lipoteichoic acid synthesis (n=24), linked, unsubstituted | 24 CDPglycerol + Diglucosyl-1,2 diisopentadecanoylglycerol <=> 24 CMP + 24 H+ + Isopentadecanoyllipoteichoic acid (n=24), linked, unsubstituted | cytosol | 2.7.8.12 | 1585_._17_._peg_._1522 | -
rxn10304_c: isopentadecanoyl-lipoteichoic acid synthesis (n=24), linked, glucose substituted | 24 UDP-glucose + Isopentadecanoyllipoteichoic acid (n=24), linked, unsubstituted <=> 24 UDP + Isopentadecanoyllipoteichoic acid (n=24), linked, glucose substituted | cytosol | 2.4.1.52 | 1585_._17_._peg_._1525 | -
rxn10322_c: isopentadecanoyl-lipoteichoic acid synthesis (n=24), unlinked, D-alanine substituted | 24 ATP + 24 D-Alanine + Isopentadecanoyllipoteichoic acid (n=24), linked, unsubstituted => 24 PPi + 24 AMP + 48 H+ + Isopentadecanoyllipoteichoic acid (n=24), linked, D-alanine substituted | cytosol | - | 1585_._17_._peg_._313 or 1585_._17_._peg_._418 | -
rxn06728_c: CMP-N-acetylneuraminate:alpha-N-acetylneuraminyl-2,3-beta-D-galactoside alpha-2,8-N-acetylneuraminyltransferase | CMP-N-acetylneuraminate + alpha-N-Acetylneuraminyl-2,3-beta-D-galactosyl-R <=> CMP + H+ + alpha-N-Acetylneuraminyl-2,8-alpha-N-acetylneuraminyl-2,3-beta-D- galactosyl-R | cytosol | 2.4.99.8 | 1585_._17_._peg_._482 | -
rxn03002_c: S-Methyl-3-phospho-1-thio-D-glycerate phosphohydrolase | H2O + S-Methyl-3-phospho-1-thio-D-glycerate <=> Phosphate + H+ + S-Methyl-1-thio-D-glycerate | cytosol | 3.1.3.14 | 1585_._17_._peg_._242 | -
rxn02391_c: Lysolecithin 2,3-acylmutase | 3-Lysolecithin <=> 2-Lysolecithin | cytosol | 5.4.1.1 | 1585_._17_._peg_._1710 | -
rxn10223_c: isopentadecanoyl-phosphatidate cytidylyltransferase | CTP + 1,2-diisopentadecanoyl-sn-glycerol 3-phosphate <=> PPi + H+ + CDP-1,2-diisopentadecanoylglycerol | cytosol | 2.7.7.41 | 1585_._17_._peg_._555 | -
rxn01241_c: Dihydrolipoamide:NAD+ oxidoreductase | NAD + Dihydrolipoamide <=> NADH + H+ + Lipoamide | cytosol | 1.8.1.4 | 1585_._17_._peg_._1820 | -
rxn00608_c: 6-phospho-beta-D-glucosyl-(1->4)-D-glucose 6-phosphoglucohydrolase | H2O + cellobiose 6-phoshate => D-Glucose + D-glucose-6-phosphate | cytosol | 3.2.1.86 | (1585_._17_._peg_._22 or 1585_._17_._peg_._647) or (1585_._17_._peg_._22 or 1585_._17_._peg_._647) | -
rxn05447_c: 8-methyl-trans-non-2-enoyl-ACP:NAD+ oxidoreductase (A-specific) | NADH + H+ + 8-methyl-trans-non-2-enoyl-ACP => NAD + 8-methyl-nonanoyl-ACP | cytosol | 1.3.1.0 | 1585_._17_._peg_._1081 | -
rxn05421_c: 8-methyl-nonanoyl-ACP:malonyl-[acyl-carrier-protein] C-acyltransferase (decarboxylating) | Malonyl-acyl-carrierprotein- + 8-methyl-nonanoyl-ACP => CO2 + ACP + 10-methyl-3-oxo-undecanoyl-ACP | cytosol | 2.3.1.0 | 1585_._17_._peg_._1071 and 1585_._17_._peg_._1075 | -
rxn10290_c: myristoyl-lipoteichoic acid synthesis (n=24), linked, unsubstituted | 24 CDPglycerol + Diglucosyl-1,2 dimyristoylglycerol <=> 24 CMP + 24 H+ + Myristoyllipoteichoic acid (n=24), linked, unsubstituted | cytosol | 2.7.8.12 | 1585_._17_._peg_._1522 | -
rxn10317_c: myristoyl-lipoteichoic acid synthesis (n=24), unlinked, D-alanine substituted | 24 ATP + 24 D-Alanine + Myristoyllipoteichoic acid (n=24), linked, unsubstituted => 24 PPi + 24 AMP + 50 H+ + Myristoyllipoteichoic acid (n=24), linked, D-alanine substituted | cytosol | - | 1585_._17_._peg_._313 or 1585_._17_._peg_._418 | -
rxn10299_c: myristoyl-lipoteichoic acid synthesis (n=24), linked, glucose substituted | 24 UDP-glucose + Myristoyllipoteichoic acid (n=24), linked, unsubstituted <=> 24 UDP + Myristoyllipoteichoic acid (n=24), linked, glucose substituted | cytosol | 2.4.1.52 | 1585_._17_._peg_._1525 | -
rxn03409_c: Undecaprenyl-diphospho-N-acetylmuramoyl-(N-acetylglucosamine)- | ATP + NH3 + Undecaprenyl-diphospho-N-acetylmuramoyl--N-acetylglucosamine-L-ala-D-glu-meso-2-6-diaminopimeloyl-D-ala-D-ala => ADP + Phosphate + H+ + Undecaprenyl-diphospho-N-acetylmuramoyl-(N-acetylglucosamine)-L-alanyl-D-glutaminyl-meso-2,6-diaminopimeloyl-D-alanyl-D-alanine | cytosol | 6.3.1.2 | 1585_._17_._peg_._765 | -
rxn10192_c: CDP-glycerol:poly(glycerophosphate) glycerophosphotransferase | 45 CDPglycerol + N-Acetyl-beta-D-mannosaminyl-1,4-N-acetyl-D- glucosaminyldiphosphoundecaprenol <=> 45 CMP + 45 H+ + Prenol-45n teichoic acid | cytosol | 2.7.8.12 | 1585_._17_._peg_._1522 and 1585_._17_._peg_._1522 | -
rxn10193_c: Poly(glycerol-phosphate) alpha-glucosyltransferase | 45 UDP-glucose + Prenol-45n teichoic acid <=> 45 UDP + Prenol-45n teichoic acid-glucose substituted | cytosol | 2.4.1.52 | 1585_._17_._peg_._1525 | -
rxn10191_c: D-alanine-poly(phosphoribitol) ligase | 45 ATP + 45 D-Alanine + Prenol-45n teichoic acid => 45 PPi + 45 AMP + 90 H+ + Prenol-45n teichoic acid-alanine substituted | cytosol | 6.1.1.13 | (1585_._17_._peg_._313 or 1585_._17_._peg_._418) and (1585_._17_._peg_._315 or 1585_._17_._peg_._416) and (1585_._17_._peg_._316 or 1585_._17_._peg_._415) | -
rxn10052_c: adenylate kinase (Inorganic triphosphate) | AMP + Triphosphate <=> ADP + PPi | cytosol | - | 1585_._17_._peg_._1492 | -
rxn04133_c: rxn04133 | H2O + 5-Hydroxyisourate => CO2 + H+ + Allantoin | cytosol | - | - | -
rxn10289_c: palmitoyl-lipoteichoic acid synthesis (n=24), linked, unsubstituted | 24 CDPglycerol + Diglucosyl-1,2 dipalmitoylglycerol <=> 24 CMP + 24 H+ + Palmitoyllipoteichoic acid (n=24), linked, unsubstituted | cytosol | 2.7.8.12 | 1585_._17_._peg_._1522 | -
rxn10298_c: palmitoyl-lipoteichoic acid synthesis (n=24), linked, glucose substituted | 24 UDP-glucose + Palmitoyllipoteichoic acid (n=24), linked, unsubstituted <=> 24 UDP + Palmitoyllipoteichoic acid (n=24), linked, glucose substituted | cytosol | 2.4.1.52 | 1585_._17_._peg_._1525 | -
rxn10316_c: palmitoyl-lipoteichoic acid synthesis (n=24), unlinked, D-alanine substituted | 24 ATP + 24 D-Alanine + Palmitoyllipoteichoic acid (n=24), linked, unsubstituted => 24 PPi + 24 AMP + 48 H+ + Palmitoyllipoteichoic acid (n=24), linked, D-alanine substituted | cytosol | - | 1585_._17_._peg_._313 or 1585_._17_._peg_._418 | -
rxn09296_c: hydrogen peroxide reductase (thioredoxin) | H2O2 + trdrd => 2 H2O + trdox | cytosol | 1.11.1.- | Thioredoxin | -
rxn05464_c: trans-Octodec-2-enoyl-ACP:NAD+ oxidoreductase (A-specific) | NADH + H+ + trans-Octodec-2-enoyl-ACP => NAD + Octodecanoyl-ACP | cytosol | 1.3.1.0 | 1585_._17_._peg_._1081 | -
rxn06759_c: rxn06759 | CMP-N-acetylneuraminate + GM1 <=> CMP + H+ + GD1b | cytosol | 2.4.99.8 | 1585_._17_._peg_._482 | -
rxn08307_c: CDP-diacylglycerol synthetase (n-C14:0) | CTP + 1,2-ditetradecanoyl-sn-glycerol 3-phosphate <=> PPi + H+ + CDP-1,2-ditetradecanoylglycerol | cytosol | 2.7.7.41 | 1585_._17_._peg_._555 | -
rxn00905_c: 2-dehydropantoate formaldehyde-lyase (3-methyl-2-oxobutanoate-forming) | 2-Dehydropantoate <=> Formaldehyde + 3-Methyl-2-oxobutanoate | cytosol | 2.1.2.11, 4.1.2.12 | 1585_._17_._peg_._467 | -
rxn03618_c: formaldehyde:NAD+ oxidoreductase (mycothiol-formylating) | NAD + Formaldehyde + Mycothiol <=> NADH + H+ + S-Formylmycothiol | cytosol | 1.2.1.-, 1.2.1.66 | 1585_._17_._peg_._547 | -
rxn10197_c: TECA4S | H2O + 30 UDP-glucose + 30 UDP-N-acetyl-D-galactosamine => 30 UDP + 30 H+ + 30 UMP + tcam | cytosol | - | - | -
rxn03891_c: trans-hexaprenyltranstransferase | Isopentenyldiphosphate + all-trans-Hexaprenyl diphosphate => PPi + H+ + all-trans-Heptaprenyl diphosphate | cytosol | 2.5.1.-, 2.5.1.30 | - | -
rxn12008_c: rxn12008 | Isopentenyldiphosphate + all-trans-Heptaprenyl diphosphate => PPi + H+ + Farnesylfarnesylgeraniol | cytosol | 2.5.1.- | - | -
rxn00137_c: Adenosine 3',5'-bisphosphate 3'-phosphohydrolase | H2O + Adenosine 3-5-bisphosphate => Phosphate + AMP | cytosol | 3.1.3.7 | - | -
rxn08815_c: Lysophospholipase L1 (2-acylglycerophosphoglycerol, n-C18:0) (periplasm) | H+ + ocdca + Glycerophosphoglycerol => H2O + 1-Acyl-sn-glycero-3-phosphoglycerol octadecanoyl | cytosol | 3.1.1.5 | - | -
rxn09163_c: Phospholipase A2 (phosphatidylglycerol, n-C18:0) (periplasm) | H+ + ocdca + 1-Acyl-sn-glycero-3-phosphoglycerol octadecanoyl => H2O + Phosphatidylglycerol dioctadecanoyl | cytosol | 3.1.1.4 | - | -
rxn10336_c: stearoyl-cardiolipin synthase | 2 Phosphatidylglycerol dioctadecanoyl => Glycerol + Stearoylcardiolipin (B. subtilis) | cytosol | - | - | -
rxn08843_c: Lysophospholipase L2 (2-acylglycerophosphoethanolamine, n-C18:0) | H+ + Glycerophosphoethanolamine + ocdca => H2O + 2-Acyl-sn-glycero-3-phosphoethanolamine (n-C18:0) | cytosol | 3.1.1.5 | - | -
rxn09135_c: Phospholipase A1 (phosphatidylethanolamine, n-C18:0) (periplasm) | H+ + ocdca + 2-Acyl-sn-glycero-3-phosphoethanolamine (n-C18:0) => H2O + phosphatidylethanolamine dioctadecanoyl | cytosol | 3.1.1.32 | - | -
rxn12224_c: 2-octaprenyl-6-methoxyphenol hydroxylase | O2 + 2-Octaprenyl-6-methoxyphenol => H2O + 2-Octaprenyl-6-methoxy-1,4-benzoquinone | cytosol | - | - | -
rxn12225_c: 2-octaprenylphenol hydroxylase | O2 + 2 2-Octaprenylphenol => 2 2-Octaprenyl-6-hydroxyphenol | cytosol | - | - | -
rxn11944_c: Methyltransferase | S-Adenosyl-L-methionine + Tetrahydropteroyltri-L-glutamate => S-Adenosyl-homocysteine + H+ + 5-Methyltetrahydropteroyltri-L-glutamate | cytosol | 2.1.1.- | 1585_._17_._peg_._572 | -
rxn06771_c: S-Adenosyl-L-methionine:[myelin-basic-protein]-arginine Nw-methyltransferase | S-Adenosyl-L-methionine + [Myelin basic protein]-arginine <=> S-Adenosyl-homocysteine + H+ + [Myelin basic protein]-N(omega)-methylarginine | cytosol | 2.1.1.126 | 1585_._17_._peg_._983 | -
rxn13661_c: S-adenosylmethione:2-demthylmenaquinone methyltransferase (menaquinone 7) | S-Adenosyl-homocysteine + H+ + Menaquinone 7 => S-Adenosyl-L-methionine + 2dmmq7 | cytosol | - | - | -
rxn10094_c: S-adenosylmethione:2-demethylmenaquinone methyltransferase | S-Adenosyl-L-methionine + 2-Demethylmenaquinone 8 => S-Adenosyl-homocysteine + H+ + Menaquinone 8 | cytosol | - | - | -
rxn08793_c: L-Lactate dehydrogenase (menaquinone) | L-Lactate + Menaquinone 8 => Pyruvate + Menaquinol 8 | cytosol | 1.1.2.3 | 1585_._17_._peg_._1917 or 1585_._17_._peg_._288 | -
rxn05267_c: 1,4-dihydroxy-2-naphthoate octaprenyltransferase | NADH + CO2 + PPi + H+ + 2dmmq7 => NAD + 1-4-Dihydroxy-2-naphthoate + all-trans-Heptaprenyl diphosphate | cytosol | - | - | -
rxn06672_c: biotin-carboxyl-carrier-protein:carbon-dioxide ligase (ADP-forming) | ATP + H2CO3 + Holo-[carboxylase] <=> ADP + Phosphate + H+ + Carboxybiotin-carboxyl-carrier protein | cytosol | 6.3.4.14 | 1585_._17_._peg_._1076 and 1585_._17_._peg_._1078 | -
rxn06673_c: Acetyl-CoA:carbon-dioxide ligase (ADP-forming) | Acetyl-CoA + Carboxybiotin-carboxyl-carrier protein => Malonyl-CoA + Holo-[carboxylase] | cytosol | 6.4.1.2 | 1585_._17_._peg_._1079 and 1585_._17_._peg_._1080 | -